1282.4634 (emmamglass/PATHGENN): Selenocompound metabolism
Organism: Staphylococcus epidermidis
7 reactions and 23 genes.
The model file names no subsystems; reactions are grouped by the subsystem or pathway that their identifiers have in BiGG, VMH, KEGG or MetaCyc, so a group may be only a fragment of its pathway.
Identifiers like kyr:CVV65_01460 are KEGG genes, often of other species, which seem to stand in for this genome's matching genes.

1. Hydrogen selenide:NADP+ oxidoreductase (rxn32752_c), EC 1.8.1.-, 1.8.1.9
   Selenite + 3 NADPH + 4 H+ <=> Selenide + 3 H2O + 3 NADP  (cytosol)
   Genes: kyr:CVV65_01460 or tfa:BW733_11380 or tnr:Thena_0898 or elm:ELI_0642 or sphz:E3D81_00260 or gmc:GY4MC1_1320 or ser:SERP0432 or mauu:NCTC10437_03774 or sep:SE1168

2. Selenide,Water Dikinase (rxn27531_c), EC 2.7.9.3
   H2O + ATP + Selenide <=> Selenophosphate + Phosphate + AMP + H+  (cytosol)
   Genes: gps:C427_0574

3. methaneselenol:NADP+ oxidoreductase (rxn16213_c), EC 1.8.1.9
   Methylselenic acid + 2 NADPH + 3 H+ <=> Methaneselenol + 2 H2O + 2 NADP  (cytosol)
   Genes: kyr:CVV65_01460 or tfa:BW733_11380 or tnr:Thena_0898 or elm:ELI_0642 or sphz:E3D81_00260 or gmc:GY4MC1_1320 or ser:SERP0432 or mauu:NCTC10437_03774 or sep:SE1168

4. ATP:selenate adenylyltransferase (rxn23129_c), EC 2.7.7.4
   Selenate + ATP <=> PPi + Adenylylselenate  (cytosol)
   Genes: pmob:HG718_01310 or fer:FNB15_04195 or sep:SE2175 or nwi:Nwi_2764 or aoz:HUE56_19560 or pgz:C2E15_16770 or aeh:Mlg_1260

5. O-phosphorylhomoserine phosphate-lyase (adding selenocysteine) (rxn31264_c), EC 2.5.1.48
   O-Phosphorylhomoserine + Selenocysteine <=> Phosphate + Selenocystathionine  (cytosol)
   Genes: ser:SERP0037

6. Selenocystathionine L-homocysteine-lyase (deaminating) (rxn03379_c), EC 4.4.1.8
   Selenocystathionine + H2O <=> Selenohomocysteine + NH3 + Pyruvate  (cytosol)
   Genes: ser:SERP0036 or fpe:Ferpe_0257

7. 5-methyltetrahydropteroyltri-L-glutamate:L-selenohomocysteine Se-methyltransferase (rxn16206_c), EC 2.1.1.13, 2.1.1.14
   5-Methyltetrahydropteroyltri-L-glutamate + Selenohomocysteine <=> Selenomethionine + Tetrahydropteroyltri-L-glutamate  (cytosol)
   Genes: ser:SERP0034 or daa:AKL17_2636 or sagr:SAIL_20510